One subsystem of L_lactis_NZ9000 (DriesClose/Validation-PaRMMoSaHN), a genome-scale metabolic model of an organism or community that the file does not name: 19 reactions and 1 gene.

- CoA + 3-Oxoadipyl-CoA → Acetyl-CoA + Succinyl-CoA in the cytosol. Succinyl-CoA:acetyl-CoA C-acyltransferase (EC 2.3.1.9, 2.3.1.16), encoded by KDHFCO_04870. KEGG R00829; MetaNetX MNXR94967.
- Acetyl-CoA + Propionyl-CoA ⇌ CoA + 2-Methylacetoacetyl-CoA in the cytosol. acetyl-CoA:propanoyl-CoA 2-C-acetyltransferase (EC 2.3.1.9, 2.3.1.16), encoded by KDHFCO_04870. KEGG R00927; MetaNetX MNXR95195.
- Acetyl-CoA + Butyryl-CoA ⇌ CoA + 3-Oxohexanoyl-CoA in the cytosol. butanoyl-CoA:acetyl-CoA C-butanoyltransferase (EC 2.3.1.9, 2.3.1.16), encoded by KDHFCO_04870. KEGG R01177; MetaNetX MNXR95196.
- Acetyl-CoA + Octanoyl-CoA ⇌ CoA + 3-Oxodecanoyl-CoA in the cytosol. Octanoyl-CoA:acetyl-CoA C-acyltransferase (EC 2.3.1.9, 2.3.1.16), encoded by KDHFCO_04870. KEGG R03778; MetaNetX MNXR95198.
- Acetyl-CoA + Myristoyl-CoA ⇌ CoA + 3-Oxopalmitoyl-CoA in the cytosol. myristoyl-CoA:acetylCoA C-myristoyltransferase (EC 2.3.1.9, 2.3.1.16), encoded by KDHFCO_04870. KEGG R03991; MetaNetX MNXR95203.
- Acetyl-CoA + Decanoyl-CoA ⇌ CoA + 3-Oxododecanoyl-CoA in the cytosol. Decanoyl-CoA:acetyl-CoA C-acyltransferase (EC 2.3.1.9, 2.3.1.16), encoded by KDHFCO_04870. KEGG R04742; MetaNetX MNXR95200.
- Acetyl-CoA + Hexanoyl-CoA ⇌ CoA + 3-Oxooctanoyl-CoA in the cytosol. Hexanoyl-CoA:acetyl-CoA C-acyltransferase (EC 2.3.1.9, 2.3.1.16), encoded by KDHFCO_04870. KEGG R04747; MetaNetX MNXR109092.
- CoA + Benzoyl acetyl-CoA ⇌ H+ + Acetyl-CoA + Benzoyl-CoA in the cytosol. rxn03796 (EC 2.3.1.9, 2.3.1.16), encoded by KDHFCO_04870. KEGG R05506; MetaNetX MNXR109642.
- Acetyl-CoA + Acyl-CoA ⇌ CoA + 3-Oxoacyl-CoA in the cytosol. Acyl-CoA:acetyl-CoA C-acyltransferase (EC 2.3.1.9, 2.3.1.16), encoded by KDHFCO_04870. KEGG R00391; MetaNetX MNXR100928.
- Acetyl-CoA + Lauroyl-CoA ⇌ CoA + 3-Oxotetradecanoyl-CoA in the cytosol. Lauroyl-CoA:acetyl-CoA C-acyltransferase (EC 2.3.1.9, 2.3.1.16), encoded by KDHFCO_04870. KEGG R03858; MetaNetX MNXR95201.
- Acetyl-CoA + OPC6-CoA ⇌ CoA + 3-Oxo-OPC8-CoA in the cytosol. rxn07681 (EC 2.3.1.9, 2.3.1.16), encoded by KDHFCO_04870. KEGG R07891; MetaNetX MNXR111474.
- Acetyl-CoA + OPC4-CoA ⇌ CoA + 3-Oxo-OPC6-CoA in the cytosol. rxn07685 (EC 2.3.1.9, 2.3.1.16), encoded by KDHFCO_04870. KEGG R07895; MetaNetX MNXR111478.
- Acetyl-CoA + (+)-7-Isojasmonic acid CoA ⇌ CoA + 3-Oxo-OPC4-CoA in the cytosol. rxn07689 (EC 2.3.1.9, 2.3.1.16), encoded by KDHFCO_04870. KEGG R07899; MetaNetX MNXR111482.
- Acetyl-CoA + (4Z,7Z,10Z,13Z,16Z,19Z)-Docosahexaenoyl-CoA ⇌ CoA + (6Z,9Z,12Z,15Z,18Z,21Z)-3-Oxotetracosahexa-6,9,12,15,18,21-enoyl-CoA in the cytosol. rxn07727 (EC 2.3.1.9, 2.3.1.16), encoded by KDHFCO_04870. KEGG R07937; MetaNetX MNXR111520.
- Acetyl-CoA + (4Z,7Z,10Z,13Z,16Z)-Docosapentaenoyl-CoA ⇌ CoA + (6Z,9Z,12Z,15Z,18Z)-3-Oxotetracosapenta-6,9,12,15,18-enoyl-CoA in the cytosol. rxn07743 (EC 2.3.1.9, 2.3.1.16), encoded by KDHFCO_04870. KEGG R07953; MetaNetX MNXR111536.
- CoA + 7-Methyl-3-oxo-6-octenoyl-CoA ⇌ Acetyl-CoA + 5-Methylhex-4-enoyl-CoA in the cytosol. 7-methyl-3-oxo-6-octenoyl-CoA:acetyl-CoA C-acyltransferase (EC 2.3.1.9, 2.3.1.16), encoded by KDHFCO_04870. KEGG R08091; MetaNetX MNXR111670.
- CoA + 5-Methyl-3-oxo-4-hexenoyl-CoA ⇌ H+ + Acetyl-CoA + Dimethylacryloyl-CoA in the cytosol. 3-methylcrotonyl-CoA:acetyl-CoA C-acyltransferase (EC 2.3.1.9, 2.3.1.16), encoded by KDHFCO_04870. KEGG R08095; MetaNetX MNXR111674.
- CoA + 3alpha,7alpha-Dihydroxy-5beta-24-oxocholestanoyl-CoA → Propionyl-CoA + Chenodeoxyglycocholoyl-CoA in the cytosol. acetyl-CoA C-acyltransferase, putative / 3-ketoacyl-CoA thiolase, putative (EC 2.3.1.9, 2.3.1.16), encoded by KDHFCO_04870.
- CoA + 3-Oxostearoyl-CoA → H+ + Acetyl-CoA + Palmitoyl-CoA in the cytosol. 3-ketoacyl-CoA thiolase (EC 2.3.1.9, 2.3.1.16), encoded by KDHFCO_04870.

Subsystem: docosahexaenoate biosynthesis III (6-desaturase, mammals)